HS_578T (SysBioChalmers/EnzymeConstrained_humanModels): Biotin metabolism
Organism: Homo sapiens
14 reactions and 3 genes.

1. HMR_7662, EC 3.5.1.12
   biocytin + H2O → biotin + lysine  (nucleus)
   Genes: BTD

2. HMR_7663, EC 3.5.1.12
   biocytin + H2O → biotin + lysine  (extracellular)
   Genes: BTD

3. HMR_7661, EC 3.5.1.12
   biocytin + H2O → biotin + lysine  (cytosol)
   Genes: BTD

4. HMR_7668, EC 6.3.4.9, 6.3.4.10, 6.3.4.11, 6.3.4.15
   ATP + biotin + H+ → biotinyl-5-AMP + PPi  (cytosol)
   Genes: HLCS

5. HMR_7670, EC 6.3.4.9, 6.3.4.10, 6.3.4.11, 6.3.4.15
   apoC-lys + biotinyl-5-AMP → AMP + apoC-lys_btn + H+  (cytosol)
   Genes: HLCS

6. HMR_7671, EC 3.4.-.-
   apoC-lys_btn + H2O → m00185c + biocytin  (cytosol)

7. HMR_7669
   m00185c + lysine → apoC-lys + H+ + H2O  (cytosol)

8. HMR_7672, EC 6.3.4.14
   apoC-lys_btn + ATP + HCO3- → ADP + carboxybiotin-carboxyl-carrier + H+ + Pi  (cytosol)
   Genes: ACACA

9. HMR_7673, EC 6.4.1.2
   acetyl-CoA + carboxybiotin-carboxyl-carrier → apoC-lys_btn + malonyl-CoA  (cytosol)
   Genes: ACACA

10. Apocarboxylase Formation, Mitochondrial (APOCFm)
   lysine + m00185m → H+ + H2O + apoC-lys  (mitochondria)

11. Holocarboxylase Synthestase (Biotin Protein Ligase), Mitochondrial (BTNPLm), EC 3.5.1.12
   apoC-lys + biotinyl-5-AMP → AMP + H+ + apoC-lys_btn  (mitochondria)
   Genes: HLCS

12. Proteolysis of ApoC-Lys-Biotin, Mitochondrial (APOC_LYS_BTNPm)
   H2O + apoC-lys_btn → m00185m + biocytin  (mitochondria)

13. Biotinidase (Biotin), Mitochondrial (BTNDm), EC 3.5.1.12
   H2O + biocytin → lysine + biotin  (mitochondria)
   Genes: BTD
   Evidence: PMID 12459313, 15059618

14. Biotin-[Acetyl Coenzyme A-Carboxylase] Ligase, Mitochondrial (BACCLm), EC 6.3.4.15
   ATP + H+ + biotin → PPi + biotinyl-5-AMP  (mitochondria)
   Genes: HLCS
   Evidence: PMID 12459313, 7842009

Genes: BTD, HLCS, ACACA